folate transformations II in [Ruminococcus] lactaris ATCC 29176
Subsystem of Generated by homology with MetaCyc database (JunGeng/Microbiota-D3), a genome-scale metabolic model of [Ruminococcus] lactaris ATCC 29176. It holds 8 reactions and 6 genes.

1. cob(I)alamin-dependent methionine synthase, EC 2.1.1.13
   5-METHYL-THF-GLU-N + L-homocysteine → L-methionine + H4PteGlun  (system)
   Genes: NQ541_RS05190 [WP_005610123.1]

2. serine hydroxymethyltransferase;5,10-methylenetetrahydrofolate:glycine hydroxymethyltransferase, EC 2.1.2.1
   L-serine + H4PteGlun ⇌ glycine + (-)CH2H4folate + H2O  (system)
   Genes: glyA [WP_005609544.1]

3. 5,10-methylenetetrahydrofolate reductase;methylene tetrahydrofolate reductase, EC 1.5.1.20
   (-)CH2H4folate + NADH + H+ → 5-METHYL-THF-GLU-N + NAD+  (system)
   Genes: metF [WP_005610129.1]

4. dTMP synthase;thymidylate synthase;5,10-methylenetetrahydrofolate:dUMP C-methyltransferase, EC 2.1.1.45
   dUMP + (-)CH2H4folate → DIHYDROFOLATE-GLU-N + dTMP  (system)
   Genes: thyA [WP_044941126.1]

5. NADP-dependent methylene tetrahydrofolate dehydrogenase;NADP+-dependent methylenetetrahydrofolate dehydrogenase;NADP-dependent methylenetetrahydrofolate dehydrogenase;5,10-methylenetetrahydrofolate:NADP+ oxidoreductase, EC 1.5.1.5
   (-)CH2H4folate + NADP+ ⇌ 5-10-METHENYL-THF-GLU-N + NADPH  (system)
   Genes: folD [WP_005612227.1]

6. 5,10-methenyltetrahydrofolate hydrolase
   5-10-METHENYL-THF-GLU-N + H2O → N5-Formyl-THF-Glu-N + H+  (system)
   Genes: glyA [WP_005609544.1]

7. methenyl tetrahydrofolate cyclohydrolase;methenyltetrahydrofolate cyclohydrolase;5,10-methenyltetrahydrofolate 5-hydrolase (decyclizing);5,10-methenyl-tetrahydropteroyl-[gamma-Glu] 5-hydrolase (decyclizing), EC 3.5.4.9
   5-10-METHENYL-THF-GLU-N + H2O ⇌ FORMYL-THF-GLU-N + H+  (system)
   Genes: folD [WP_005612227.1]

8. formate--tetrahydrofolate ligase;formate:tetrahydrofolate ligase;formyltetrahydrofolate synthetase;formate:tetrahydropteroylpolyglutamate ligase;formate-tetrahydrofolate ligase, EC 6.3.4.3
   ATP + formate + H4PteGlun ⇌ ADP + FORMYL-THF-GLU-N + phosphate  (system)
   Genes: NQ541_RS06655 [WP_023923337.1]

Genes: NQ541_RS05190, glyA, NQ541_RS06655, metF, thyA, folD